One subsystem of KBase model GCF_000196695.1, a genome-scale metabolic model of Rhodococcus equi 103S: 10 reactions and 10 genes.
The model file names no subsystems; reactions are grouped by the subsystem or pathway that their identifiers have in BiGG, VMH, KEGG or MetaCyc, so a group may be only a fragment of its pathway.

reaction | equation | compartment | EC | gene rule | PMID
(S)-lactaldehyde:NAD+ oxidoreductase | H2O + NAD + L-Lactaldehyde <=> NADH + 2 H+ + L-Lactate | cytosol | 1.2.1.-, 1.2.1.21, 1.2.1.22 | REQ_RS16675 | -
(S)-Lactate:ferricytochrome-c 2-oxidoreductase | 2 Cytochrome c3+ + L-Lactate <=> Pyruvate + 2 H+ + 2 Cytochrome c2+ | cytosol | 1.1.2.3 | REQ_RS21115 | -
ATP:pyruvate,water phosphotransferase | H2O + ATP + Pyruvate => Phosphate + AMP + Phosphoenolpyruvate + 3 H+ | cytosol | 2.7.9.2 | REQ_RS07445 | -
phosphate:oxaloacetate carboxy-lyase (adding phosphate;phosphoenolpyruvate-forming) | Phosphate + Oxaloacetate + H+ <=> H2O + CO2 + Phosphoenolpyruvate | cytosol | 4.1.1.31 | REQ_RS10820 | -
Acetyl phosphate phosphohydrolase | H2O + Acetylphosphate => Phosphate + Acetate + H+ | cytosol | 3.6.1.7 | REQ_RS15185 | -
(R)-S-Lactoylglutathione hydrolase | H2O + (R)-S-Lactoylglutathione => GSH + H+ + D-Lactate | cytosol | 3.1.2.6 | REQ_RS10280 | -
(R)-S-Lactoylglutathione methylglyoxal-lyase (isomerizing) | (R)-S-Lactoylglutathione <=> GSH + 2-Oxopropanal | cytosol | 4.4.1.5 | REQ_RS02245 | -
acetyl-CoA:glyoxylate C-acetyltransferase (thioester-hydrolysing, carboxymethyl-forming) | H2O + Acetyl-CoA + Glyoxalate => CoA + H+ + L-Malate | cytosol | 2.3.3.9, 4.1.3.2 | REQ_RS11925 | -
(S)-Malate:(acceptor) oxidoreductase | FAD + H+ + L-Malate <=> Oxaloacetate + FADH2 | cytosol | 1.1.5.4 | REQ_RS09155 | -
(S)-malate:NAD+ oxidoreductase (decarboxylating) | NAD + L-Malate => NADH + CO2 + Pyruvate | cytosol | 1.1.1.38, 1.1.1.39 | REQ_RS07115 | -

Genes: REQ_RS09155, REQ_RS07445, REQ_RS10820, REQ_RS21115, REQ_RS16675, REQ_RS07115, REQ_RS15185, REQ_RS10280, REQ_RS11925, REQ_RS02245

Subsystem: Pyruvate metabolism